One subsystem of SRR9220019.asm1 (Gibbons-Lab/2021_microbiome_course_data), a genome-scale metabolic model of an organism or community that the file does not name: 9 reactions and 21 genes.
The model file names no subsystems; reactions are grouped by the subsystem or pathway that their identifiers have in BiGG, VMH, KEGG or MetaCyc, so a group may be only a fragment of its pathway.

- L-Glutamine + H2O -> L-Glutamate + Ammonium in the periplasm. Glutaminase (EC 1.4.1.13, 1.4.7.1, 3.5.1.2, 3.5.1.38, 4.3.3.6, 6.3.4.2, 6.3.5.2, 6.3.5.4, 6.3.5.5), encoded by k141_37_204 or k141_76_189.
- N-Acetyl-D-glucosamine 1-phosphate + H+ + UTP <-> Diphosphate + UDP-N-acetyl-D-galactosamine in the cytosol. UDP N acetylglucosamine diphosphorylase (EC 2.7.7.23), encoded by k141_62_26.
- ATP + L-Glutamate + Ammonium -> ADP + L-Glutamine + H+ + Phosphate in the cytosol. Glutamine synthetase (EC 6.3.1.2), encoded by k141_111_4 or k141_27_135.
- L-Glutamine + H2O -> L-Glutamate + Ammonium in the cytosol. Glutaminase (EC 1.4.1.13, 1.4.7.1, 3.5.1.2, 3.5.1.38, 4.3.3.6, 6.3.4.2, 6.3.5.2, 6.3.5.4, 6.3.5.5), encoded by k141_113_11 or k141_29_239 or k141_29_280 or k141_37_160 or k141_44_23 or k141_76_189 or k141_84_59 or k141_84_60.
- L-Glutamate + H+ -> 4-Aminobutanoate + CO2 in the cytosol. Glutamate Decarboxylase (EC 4.1.1.15), encoded by k141_5_1 or k141_76_209.
- L-Glutamate + H2O + NAD+ <-> 2-Oxoglutarate + H+ + NADH + Ammonium in the cytosol. Glutamate dehydrogenase  NAD (EC 1.4.1.2, 1.4.1.3, 1.4.1.4), encoded by k141_37_209.
- L-Glutamate + H2O + NADP+ <-> 2-Oxoglutarate + H+ + NADPH + Ammonium in the cytosol. Glutamate dehydrogenase (NADP) (EC 1.4.1.13, 1.4.1.3, 1.4.1.4), encoded by k141_37_209 or (k141_112_55 and k141_112_56).
- 2-Oxoglutarate + L-Glutamine + H+ + NADH -> 2 L-Glutamate + NAD+ in the cytosol. Glutamate synthase  NADH2 (EC 1.4.1.14), encoded by k141_112_56 or k141_29_239 or k141_37_348 or (k141_112_55 and k141_112_56) or (k141_112_56 and k141_23_168 and k141_76_458).
- 2-Oxoglutarate + L-Glutamine + H+ + NADPH -> 2 L-Glutamate + NADP+ in the cytosol. Glutamate synthase (NADPH) (EC 1.4.1.13), encoded by k141_112_55 or k141_112_56 or k141_29_239 or k141_37_348 or (k141_112_55 and k141_112_56) or (k141_112_56 and k141_76_277).

Subsystem: Glutamate metabolism